Cholesterol metabolism in Desulfovibrio desulfuricans subsp desulfuricans str ATCC 27774
Subsystem of AGORA2 Desulfovibrio desulfuricans subsp desulfuricans str ATCC 27774, a genome-scale metabolic model of Desulfovibrio desulfuricans subsp desulfuricans str ATCC 27774, version 2.01. It holds 4 reactions and 3 genes.

1. Dimethylallyltranstransferase, EC 2.5.1.1
   Dimethylallyl diphosphate + Isopentenyl diphosphate -> Geranyl diphosphate + Diphosphate  (cytosol)
   Genes: unknown genes and DDES_RS05060
   Rhea 22411; KEGG R01658; MetaNetX MNXR97512

2. Geranyltranstransferase, EC 2.5.1.10
   Geranyl diphosphate + Isopentenyl diphosphate -> Farnesyl diphosphate + Diphosphate  (cytosol)
   Genes: unknown genes and DDES_RS05060) or DDES_RS05060
   Rhea 19364; KEGG R02003; MetaNetX MNXR99634

3. Farnesyltranstransferase (Trans, Trans, Cis-Geranylgeranyl Diphosphate-Generating), EC 2.5.1.-
   Farnesyl diphosphate + Isopentenyl diphosphate -> Diphosphate + trans,trans,cis-Geranylgeranyl diphosphate  (cytosol)
   Genes: DDES_RS02710
   MetaNetX MNXR99666

4. Squalene epoxidase (nad[c])
   H+ + NADH + O2 + squalene -> (S)-2,3-epoxysqualene + H2O + NAD+  (cytosol)
   Genes: WP_012624176.1
   MetaNetX MNXR4898

Genes: DDES_RS05060, DDES_RS02710, WP_012624176.1